Lactobacillus plantarum 16 (Tjmoutinho/Lactobacillus): Streptomycin biosynthesis
Organism: Lactiplantibacillus plantarum 16
7 reactions and 8 genes.
The model file names no subsystems; reactions are grouped by the subsystem or pathway that their identifiers have in BiGG, VMH, KEGG or MetaCyc, so a group may be only a fragment of its pathway.

- Glucose-1-phosphate + TTP <-> PPi + dTDPglucose in the cytosol. dTTP:alpha-D-glucose-1-phosphate thymidylyltransferase (EC 2.7.7.24), encoded by 1327988_._3_._peg_._3127.
- dTDPglucose -> H2O + dTDP-4-oxo-6-deoxy-D-glucose in the cytosol. dTDPglucose 4,6-hydro-lyase (EC 4.2.1.46), encoded by 1327988_._3_._peg_._3129.
- dTDP-4-oxo-6-deoxy-D-glucose <-> dTDP-4-oxo-L-rhamnose in the cytosol. dTDP-4-dehydro-6-deoxy-D-glucose 3,5-epimerase (EC 5.1.3.13), encoded by 1327988_._3_._peg_._3128.
- NADP + dTDP-rhamnose <-> NADPH + H+ + dTDP-4-oxo-L-rhamnose in the cytosol. dTDP-6-deoxy-L-mannose:NADP+ 4-oxidoreductase (EC 1.1.1.133), encoded by 1327988_._3_._peg_._3130 or 1327988_._3_._peg_._3130.
- H2O + Inositol 3-phosphate -> Phosphate + L-Inositol in the cytosol. 1D-myo-Inositol 3-phosphate phosphohydrolase (EC 3.1.3.25), encoded by 1327988_._3_._peg_._1738.
- ATP + Streptomycin <-> ADP + Streptomycin 6-phosphate in the cytosol. ATP:streptomycin 6-phosphotransferase (EC 2.7.1.72), encoded by 1327988_._3_._peg_._1060 or 1327988_._3_._peg_._841.
- ATP + D-Glucose <-> ADP + H+ + D-glucose-6-phosphate in the cytosol. ATP:D-glucose 6-phosphotransferase (EC 2.7.1.1, 2.7.1.2), encoded by 1327988_._3_._peg_._1236.